One subsystem of Mannheimia succiniciproducens MBEL55E (ModelSEED/ProjectNotebooks), a genome-scale metabolic model of [Mannheimia] succiniciproducens MBEL55E: 15 reactions and 18 genes.
The model file names no subsystems; reactions are grouped by the subsystem or pathway that their identifiers have in BiGG, VMH, KEGG or MetaCyc, so a group may be only a fragment of its pathway.

- deoxyribose-5-phosphate <=> Glyceraldehyde3-phosphate + Acetaldehyde in the cytosol. 2-Deoxy-D-ribose-5-phosphate acetaldehyde-lyase (EC 4.1.2.4), encoded by peg_148.
- Glyceraldehyde3-phosphate + Sedoheptulose7-phosphate <=> D-Xylulose5-phosphate + ribose-5-phosphate in the cytosol. Sedoheptulose-7-phosphate:D-glyceraldehyde-3-phosphate (EC 2.2.1.1), encoded by peg_55.
- ATP + ribose-5-phosphate <=> AMP + PRPP in the cytosol. ATP:D-ribose-5-phosphate pyrophosphotransferase (EC 2.7.6.1), encoded by peg_1443.
- D-Ribose + ATP <=> ADP + ribose-5-phosphate in the cytosol. ATP:D-ribose 5-phosphotransferase (EC 2.7.1.15), encoded by peg_189 or peg_270.
- ribose-5-phosphate <=> D-Ribulose5-phosphate in the cytosol. D-Ribose-5-phosphate ketol-isomerase (EC 5.3.1.6), encoded by peg_364 or peg_1636.
- D-Ribulose5-phosphate <=> D-Xylulose5-phosphate in the cytosol. D-Ribulose-5-phosphate 3-epimerase (EC 5.1.3.1), encoded by peg_2190.
- 2-Keto-3-deoxy-6-phosphogluconate <=> Glyceraldehyde3-phosphate + Pyruvate in the cytosol. 2-dehydro-3-deoxy-D-gluconate-6-phosphate (EC 4.1.2.-, 4.1.2.14), encoded by peg_537 or peg_517.
- Glyceraldehyde3-phosphate + Sedoheptulose7-phosphate <=> D-fructose-6-phosphate + D-Erythrose4-phosphate in the cytosol. Sedoheptulose-7-phosphate:D-glyceraldehyde-3-phosphate (EC 2.2.1.2), encoded by peg_2215.
- ADP + deoxyribose-5-phosphate <=> ATP + Thyminose in the cytosol. Deoxyribokinase (EC 2.7.1.15), encoded by peg_189 or peg_270.
- beta-D-Glucose 6-phosphate + NADP <=> H+ + NADPH + 6-phospho-D-glucono-1-5-lactone in the cytosol. beta-D-Glucose-6-phosphate:NADP+ 1-oxoreductase (EC 1.1.1.49), encoded by peg_16.
- H2O + 6-phospho-D-glucono-1-5-lactone <=> 6-Phospho-D-gluconate + H+ in the cytosol. 6-Phospho-D-glucono-1,5-lactone lactonohydrolase (EC 3.1.1.31), encoded by peg_15.
- ATP + GLCN <=> 6-Phospho-D-gluconate + ADP in the cytosol. ATP:D-Gluconate 6-phosphotransferase (EC 2.7.1.12), encoded by peg_897.
- 6-Phospho-D-gluconate + NADP => CO2 + D-Ribulose5-phosphate + NADPH in the cytosol. 6-Phospho-D-gluconate:NADP+ 2-oxidoreductase (decarboxylating) (EC 1.1.1.351, 1.1.1.44), encoded by peg_13.
- 2-keto-3-deoxygluconate + ATP <=> ADP + 2-Keto-3-deoxy-6-phosphogluconate in the cytosol. ATP:2-dehydro-3-deoxy-D-gluconate 6-phosphotransferase (EC 2.7.1.178, 2.7.1.45), encoded by peg_536 or peg_516.
- H2O + Gluconolactone <=> H+ + GLCN in the cytosol. D-Glucono-1,5-lactone lactonohydrolase (EC 3.1.1.17), encoded by peg_644.

Genes: peg_148, peg_1443, peg_189, peg_270, peg_364, peg_1636, peg_15, peg_55, peg_537, peg_517, peg_897, peg_16, peg_536, peg_516, peg_13, peg_2190, peg_644, peg_2215

Subsystem: Pentose phosphate pathway